Transport in Lacticaseibacillus paracasei subsp. tolerans Lpl14
Subsystem of Lactobacillus paracasei subsp. tolerans Lpl14 (Tjmoutinho/Lactobacillus), a genome-scale metabolic model of Lacticaseibacillus paracasei subsp. tolerans Lpl14. It holds 110 reactions and 111 genes.
The model file names no subsystems; reactions are grouped by the subsystem or pathway that their identifiers have in BiGG, VMH, KEGG or MetaCyc, so a group may be only a fragment of its pathway.

- 2 H+ [cytosol] + H2 [cytosol] + Ubiquinone-8 [cytosol] -> 2 H+ [extracellular] + Ubiquinol-8 [cytosol]. hydrogenase (ubiquinone-8: 2 protons) (EC 1.18.99.1), encoded by 1256229_._3_._peg_._1034 or 1256229_._3_._peg_._1035 or 1256229_._3_._peg_._703.
- H2O [cytosol] + ATP [cytosol] + L-methionine R-oxide [extracellular] -> ADP [cytosol] + Phosphate [cytosol] + H+ [cytosol] + L-methionine R-oxide [cytosol]. L-methionine R-oxide transport via ABC system, encoded by (1256229_._3_._peg_._1781 or 1256229_._3_._peg_._1782 or 1256229_._3_._peg_._481) and 1256229_._3_._peg_._1779.
- H2O [cytosol] + ATP [cytosol] + Pb [cytosol] -> ADP [cytosol] + Phosphate [cytosol] + H+ [cytosol] + Pb [extracellular]. Lead (Pb+2) ABC transporter, encoded by 1256229_._3_._peg_._197 or 1256229_._3_._peg_._238 or 1256229_._3_._peg_._2984 or 1256229_._3_._peg_._990.
- Glycine [extracellular] + H+ [extracellular] <-> Glycine [cytosol] + H+ [cytosol]. glycine transport in/out via proton symport (EC 2.A.3.1.-), encoded by 1256229_._3_._peg_._2366.
- H2O [cytosol] + ATP [cytosol] + L-alanylglycine [extracellular] -> ADP [cytosol] + Phosphate [cytosol] + H+ [cytosol] + L-alanylglycine [cytosol]. oligopeptide-transporting ATPase (EC 3.6.3.23, 3.A.1.5.-), encoded by (1256229_._3_._peg_._1889 or 1256229_._3_._peg_._2029 or 1256229_._3_._peg_._2250) or (1256229_._3_._peg_._1891 or 1256229_._3_._peg_._2032 or 1256229_._3_._peg_._2248) or (1256229_._3_._peg_._1890 or 1256229_._3_._peg_._2030 or 1256229_._3_._peg_._2251) or (1256229_._3_._peg_._145 or 1256229_._3_._peg_._1753 or 1256229_._3_._peg_._1893 or 1256229_._3_._peg_._2247 or 1256229_._3_._peg_._2598 or 1256229_._3_._peg_._32).
- H2O [cytosol] + ATP [cytosol] + ala-L-Thr-L [extracellular] -> ADP [cytosol] + Phosphate [cytosol] + H+ [cytosol] + ala-L-Thr-L [cytosol]. Dipeptide transport via ABC system (ala-thr) (EC 3.A.1.5.-), encoded by (1256229_._3_._peg_._1889 or 1256229_._3_._peg_._2029 or 1256229_._3_._peg_._2250) or (1256229_._3_._peg_._1891 or 1256229_._3_._peg_._2032 or 1256229_._3_._peg_._2248) or (1256229_._3_._peg_._1890 or 1256229_._3_._peg_._2030 or 1256229_._3_._peg_._2251) or (1256229_._3_._peg_._145 or 1256229_._3_._peg_._1753 or 1256229_._3_._peg_._1893 or 1256229_._3_._peg_._2247 or 1256229_._3_._peg_._2598 or 1256229_._3_._peg_._32).
- H2O [cytosol] + ATP [cytosol] + ala-L-glu-L [extracellular] -> ADP [cytosol] + Phosphate [cytosol] + H+ [cytosol] + ala-L-glu-L [cytosol]. Dipeptide transport via ABC system (ala-glu) (EC 3.A.1.5.-), encoded by (1256229_._3_._peg_._1889 or 1256229_._3_._peg_._2029 or 1256229_._3_._peg_._2250) or (1256229_._3_._peg_._1891 or 1256229_._3_._peg_._2032 or 1256229_._3_._peg_._2248) or (1256229_._3_._peg_._1890 or 1256229_._3_._peg_._2030 or 1256229_._3_._peg_._2251) or (1256229_._3_._peg_._145 or 1256229_._3_._peg_._1753 or 1256229_._3_._peg_._1893 or 1256229_._3_._peg_._2247 or 1256229_._3_._peg_._2598 or 1256229_._3_._peg_._32).
- Phosphoenolpyruvate [cytosol] + Salicin [extracellular] <-> Pyruvate [cytosol] + Salicin-6P [cytosol]. salicin transport via PEP:Pyr PTS, encoded by (1256229_._3_._peg_._1836 or 1256229_._3_._peg_._2275) and (1256229_._3_._peg_._1836 or 1256229_._3_._peg_._2275) and (1256229_._3_._peg_._1836 or 1256229_._3_._peg_._2275) and 1256229_._3_._peg_._973.
- Phosphoenolpyruvate [cytosol] + GLUM [extracellular] <-> Pyruvate [cytosol] + D-Glucosamine phosphate [cytosol]. D-glucosamine transport via PEP:Pyr PTS, encoded by 1256229_._3_._peg_._973.
- Phosphoenolpyruvate [cytosol] + D-Fructose [extracellular] <-> Pyruvate [cytosol] + D-fructose-1-phosphate [cytosol]. D-fructose transport via PEP:Pyr PTS, encoded by (1256229_._3_._peg_._1566 or 1256229_._3_._peg_._1583) and (1256229_._3_._peg_._1566 or 1256229_._3_._peg_._1583) and 1256229_._3_._peg_._1583 and 1256229_._3_._peg_._973.
- Phosphoenolpyruvate [cytosol] + D-Mannitol [extracellular] <-> Pyruvate [cytosol] + D-mannitol-1-phosphate [cytosol]. mannitol transport via PEP:Pyr PTS, encoded by (1256229_._3_._peg_._124 or 1256229_._3_._peg_._2712) and (1256229_._3_._peg_._126 or 1256229_._3_._peg_._2712) and (1256229_._3_._peg_._126 or 1256229_._3_._peg_._2712) and 1256229_._3_._peg_._973.
- Phosphoenolpyruvate [cytosol] + Maltose [extracellular] <-> Pyruvate [cytosol] + maltose-6-phosphate [cytosol]. maltose transport via PEP:Pyr PTS, encoded by 1256229_._3_._peg_._2136 and 1256229_._3_._peg_._2136 and 1256229_._3_._peg_._973.
- Phosphoenolpyruvate [cytosol] + Sucrose [extracellular] <-> Pyruvate [cytosol] + 6-Phosphosucrose [cytosol]. sucrose transport via PEP:Pyr PTS, encoded by 1256229_._3_._peg_._2846 and 1256229_._3_._peg_._2846 and 1256229_._3_._peg_._973.
- Phosphoenolpyruvate [cytosol] + Dulcose [extracellular] <-> Pyruvate [cytosol] + Galactitol 1-phosphate [cytosol]. Galactitol transport via PEP:Pyr PTS, encoded by (1256229_._3_._peg_._1265 or 1256229_._3_._peg_._592) and 1256229_._3_._peg_._973.
- Phosphoenolpyruvate [cytosol] + N-Acetyl-D-glucosamine [extracellular] <-> Pyruvate [cytosol] + N-Acetyl-D-glucosamine 6-phosphate [cytosol]. N-Acetyl-D-glucosamine transport via PEP:Pyr PTS, encoded by 1256229_._3_._peg_._973.
- Phosphoenolpyruvate [cytosol] + Ursin [extracellular] <-> Pyruvate [cytosol] + Arbutin-6P [cytosol]. arbutin transport via PEP:Pyr PTS, encoded by (1256229_._3_._peg_._1836 or 1256229_._3_._peg_._2275) and (1256229_._3_._peg_._1836 or 1256229_._3_._peg_._2275) and (1256229_._3_._peg_._1836 or 1256229_._3_._peg_._2275) and 1256229_._3_._peg_._973.
- Phosphoenolpyruvate [cytosol] + Sorbitol [extracellular] <-> Pyruvate [cytosol] + Sorbitol 6-phosphate [cytosol]. D-sorbitol transport via PEP:Pyr PTS, encoded by 1256229_._3_._peg_._575 and 1256229_._3_._peg_._577 and 1256229_._3_._peg_._973.
- Phosphoenolpyruvate [cytosol] + D-Mannose [extracellular] <-> Pyruvate [cytosol] + D-mannose-6-phosphate [cytosol]. D-mannose transport via PEP:Pyr PTS, encoded by (1256229_._3_._peg_._1499 or 1256229_._3_._peg_._1555 or 1256229_._3_._peg_._66) or ((1256229_._3_._peg_._1500 or 1256229_._3_._peg_._67) and (1256229_._3_._peg_._475 or 1256229_._3_._peg_._68) and (1256229_._3_._peg_._615 or 1256229_._3_._peg_._68) and 1256229_._3_._peg_._973).
- D-Glucose [extracellular] + Phosphoenolpyruvate [cytosol] <-> Pyruvate [cytosol] + D-glucose-6-phosphate [cytosol]. D-glucose transport via PEP:Pyr PTS, encoded by 1256229_._3_._peg_._973 or (1256229_._3_._peg_._2136 and 1256229_._3_._peg_._2136).
- Phosphoenolpyruvate [cytosol] + TRHL [extracellular] <-> Pyruvate [cytosol] + Trehalose 6-phosphate [cytosol]. trehalose transport via PEP:Pyr PTS, encoded by 1256229_._3_._peg_._1608 and 1256229_._3_._peg_._1608 and 1256229_._3_._peg_._973.
- Phosphoenolpyruvate [cytosol] + CELB [extracellular] <-> Pyruvate [cytosol] + cellobiose 6-phoshate [cytosol]. cellobiose transport via PEP:Pyr PTS, encoded by ((1256229_._3_._peg_._1269 or 1256229_._3_._peg_._1906 or 1256229_._3_._peg_._53 or 1256229_._3_._peg_._955) and (1256229_._3_._peg_._1275 or 1256229_._3_._peg_._1902 or 1256229_._3_._peg_._56 or 1256229_._3_._peg_._954)) or (1256229_._3_._peg_._1274 or 1256229_._3_._peg_._55 or 1256229_._3_._peg_._660 or 1256229_._3_._peg_._953).
- H2O [cytosol] + ATP [cytosol] + Cd2+ [cytosol] -> ADP [cytosol] + Phosphate [cytosol] + H+ [cytosol] + Cd2+ [extracellular]. Cadmium-translocating P-type ATPase (EC 3.6.3.3, 3.6.3.46, 3.A.3.-.-), encoded by 1256229_._3_._peg_._197 or 1256229_._3_._peg_._238 or 1256229_._3_._peg_._2984 or 1256229_._3_._peg_._990.
- H2O [cytosol] + ATP [cytosol] + Glycerol-3-phosphate [extracellular] -> ADP [cytosol] + Phosphate [cytosol] + H+ [cytosol] + Glycerol-3-phosphate [cytosol]. ATP phosphohydrolase (glycerol-3-phosphate-importing) (EC 3.6.3.20, 7.6.2.j), encoded by 1256229_._3_._peg_._631 or 1256229_._3_._peg_._629 or 1256229_._3_._peg_._630.
- H2O [cytosol] -> H2O [extracellular]. H2Ot5, no gene assigned.
- H2O [cytosol] + ATP [cytosol] + Cys-Gly [extracellular] -> ADP [cytosol] + Phosphate [cytosol] + H+ [cytosol] + Cys-Gly [cytosol]. oligopeptide-transporting ATPase (EC 3.6.3.23, 3.A.1.5.-), encoded by (1256229_._3_._peg_._1889 or 1256229_._3_._peg_._2029 or 1256229_._3_._peg_._2250) or (1256229_._3_._peg_._1891 or 1256229_._3_._peg_._2032 or 1256229_._3_._peg_._2248) or (1256229_._3_._peg_._1890 or 1256229_._3_._peg_._2030 or 1256229_._3_._peg_._2251) or (1256229_._3_._peg_._145 or 1256229_._3_._peg_._1753 or 1256229_._3_._peg_._1893 or 1256229_._3_._peg_._2247 or 1256229_._3_._peg_._2598 or 1256229_._3_._peg_._32).
- H+ [extracellular] + GLCN [extracellular] <-> H+ [cytosol] + GLCN [cytosol]. D-gluconate transport via proton symport, reversible, encoded by 1256229_._3_._peg_._1447.
- NH3 [extracellular] <-> NH3 [cytosol]. Ammonia transport via diffusion, encoded by 1256229_._3_._peg_._1991.
- H2O [cytosol] + ATP [cytosol] + hexanesulfonate [extracellular] -> ADP [cytosol] + Phosphate [cytosol] + H+ [cytosol] + hexanesulfonate [cytosol]. hexanesulfonate transport via ABC system, encoded by 1256229_._3_._peg_._1324.
- H2O [cytosol] + ATP [cytosol] + Fe2+ [extracellular] -> ADP [cytosol] + Phosphate [cytosol] + H+ [cytosol] + Fe2+ [cytosol]. iron (II) transport via ABC system, encoded by 1256229_._3_._peg_._2082.
- H2O [cytosol] + ATP [cytosol] + Gly-Met [extracellular] -> ADP [cytosol] + Phosphate [cytosol] + H+ [cytosol] + Gly-Met [cytosol]. oligopeptide-transporting ATPase (EC 3.6.3.23, 3.A.1.5.-), encoded by (1256229_._3_._peg_._1889 or 1256229_._3_._peg_._2029 or 1256229_._3_._peg_._2250) or (1256229_._3_._peg_._1891 or 1256229_._3_._peg_._2032 or 1256229_._3_._peg_._2248) or (1256229_._3_._peg_._1890 or 1256229_._3_._peg_._2030 or 1256229_._3_._peg_._2251) or (1256229_._3_._peg_._145 or 1256229_._3_._peg_._1753 or 1256229_._3_._peg_._1893 or 1256229_._3_._peg_._2247 or 1256229_._3_._peg_._2598 or 1256229_._3_._peg_._32).
- H2O [cytosol] + ATP [cytosol] + Phosphate [extracellular] <-> ADP [cytosol] + 2 Phosphate [cytosol] + H+ [cytosol]. phosphate-transporting ATPase (EC 3.6.3.27, 3.A.1.7.-, 7.3.2.1), encoded by (1256229_._3_._peg_._2336 or 1256229_._3_._peg_._2480) and (1256229_._3_._peg_._2476 or 1256229_._3_._peg_._2477) and 1256229_._3_._peg_._2478 and 1256229_._3_._peg_._2479.
- H2O [cytosol] + ATP [cytosol] + L-Methionine [extracellular] -> ADP [cytosol] + Phosphate [cytosol] + L-Methionine [cytosol] + H+ [cytosol]. nonpolar-amino-acid-transporting ATPase (EC 3.6.3.22), encoded by (1256229_._3_._peg_._1781 or 1256229_._3_._peg_._1782 or 1256229_._3_._peg_._481) and 1256229_._3_._peg_._1779.
- 0.5 O2 [cytosol] + 2.5 H+ [cytosol] + Ubiquinol-8 [cytosol] -> H2O [cytosol] + 2.5 H+ [extracellular] + Ubiquinone-8 [cytosol]. cytochrome oxidase bo3 (ubiquinol-8: 2.5 protons), encoded by (1256229_._3_._peg_._1034 or 1256229_._3_._peg_._1035 or 1256229_._3_._peg_._703) and (1256229_._3_._peg_._1034 or 1256229_._3_._peg_._1035 or 1256229_._3_._peg_._704).
- H2O [cytosol] + ATP [cytosol] + Choline sulfate [extracellular] -> ADP [cytosol] + Phosphate [cytosol] + H+ [cytosol] + Choline sulfate [cytosol]. Choline ABC transport, encoded by 1256229_._3_._peg_._241.
- H2O [cytosol] + ATP [cytosol] + Zn2+ [extracellular] -> ADP [cytosol] + Phosphate [cytosol] + Zn2+ [cytosol] + H+ [cytosol]. zinc transport via ABC system (EC 3.A.1.15.-, 7.2.2.s), encoded by 1256229_._3_._peg_._1445.
- H2O [cytosol] + ATP [cytosol] + Choline [extracellular] -> ADP [cytosol] + Phosphate [cytosol] + H+ [cytosol] + Choline [cytosol]. choline transport via ABC system, encoded by 1256229_._3_._peg_._241.
- H2O [cytosol] + ATP [cytosol] + ala-L-asp-L [extracellular] -> ADP [cytosol] + Phosphate [cytosol] + H+ [cytosol] + ala-L-asp-L [cytosol]. oligopeptide-transporting ATPase (EC 3.6.3.23, 3.A.1.5.-), encoded by (1256229_._3_._peg_._1889 or 1256229_._3_._peg_._2029 or 1256229_._3_._peg_._2250) or (1256229_._3_._peg_._1891 or 1256229_._3_._peg_._2032 or 1256229_._3_._peg_._2248) or (1256229_._3_._peg_._1890 or 1256229_._3_._peg_._2030 or 1256229_._3_._peg_._2251) or (1256229_._3_._peg_._145 or 1256229_._3_._peg_._1753 or 1256229_._3_._peg_._1893 or 1256229_._3_._peg_._2247 or 1256229_._3_._peg_._2598 or 1256229_._3_._peg_._32).
- H+ [extracellular] + Melibiose [extracellular] <-> H+ [cytosol] + Melibiose [cytosol]. melibiose transport in via symport, encoded by 1256229_._3_._peg_._2087.
- H2O [cytosol] + ATP [cytosol] + ethanesulfonate [extracellular] -> ADP [cytosol] + Phosphate [cytosol] + H+ [cytosol] + ethanesulfonate [cytosol]. ethanesulfonate transport via ABC system, encoded by 1256229_._3_._peg_._1324.
- H2O [cytosol] + ATP [cytosol] + Taurine [extracellular] -> ADP [cytosol] + Phosphate [cytosol] + H+ [cytosol] + Taurine [cytosol]. ATP phosphohydrolase (taurine-importing) (EC 3.6.3.36, 3.A.1.17.-), encoded by 1256229_._3_._peg_._1324.
- H2O [cytosol] + ATP [cytosol] + Gly-Phe [extracellular] -> ADP [cytosol] + Phosphate [cytosol] + H+ [cytosol] + Gly-Phe [cytosol]. Gly-Phe ABC transporters (EC 3.A.1.5.-), encoded by (1256229_._3_._peg_._1889 or 1256229_._3_._peg_._2029 or 1256229_._3_._peg_._2250) or (1256229_._3_._peg_._1891 or 1256229_._3_._peg_._2032 or 1256229_._3_._peg_._2248) or (1256229_._3_._peg_._1890 or 1256229_._3_._peg_._2030 or 1256229_._3_._peg_._2251) or (1256229_._3_._peg_._145 or 1256229_._3_._peg_._1753 or 1256229_._3_._peg_._1893 or 1256229_._3_._peg_._2247 or 1256229_._3_._peg_._2598 or 1256229_._3_._peg_._32).
- H+ [extracellular] + D-Serine [extracellular] <-> H+ [cytosol] + D-Serine [cytosol]. D-serine transport via proton symport (EC 2.A.3.1.-), encoded by 1256229_._3_._peg_._2366.
- L-Serine [extracellular] + H+ [extracellular] <-> L-Serine [cytosol] + H+ [cytosol]. SERt2 (EC 2.A.42.-.-), encoded by 1256229_._3_._peg_._2366.
- H+ [extracellular] + Xylose [extracellular] <-> H+ [cytosol] + Xylose [cytosol]. D-xylose transport in via proton symport, encoded by 1256229_._3_._peg_._2990.
- H2O [cytosol] + ATP [cytosol] + D-Methionine [extracellular] -> ADP [cytosol] + Phosphate [cytosol] + H+ [cytosol] + D-Methionine [cytosol]. D-methionine transport via ABC system (EC 7.4.2.j), encoded by (1256229_._3_._peg_._1781 or 1256229_._3_._peg_._1782 or 1256229_._3_._peg_._481) and 1256229_._3_._peg_._1779.
- H2O [cytosol] + ATP [cytosol] + Butyro-betaine [extracellular] -> ADP [cytosol] + Phosphate [cytosol] + H+ [cytosol] + Butyro-betaine [cytosol]. Butyro-betaine ABC transport, encoded by (1256229_._3_._peg_._1310 or 1256229_._3_._peg_._830) and (1256229_._3_._peg_._1310 or 1256229_._3_._peg_._831) and (1256229_._3_._peg_._1311 or 1256229_._3_._peg_._829).
- H2O [cytosol] + ATP [cytosol] + Gly-Cys [extracellular] -> ADP [cytosol] + Phosphate [cytosol] + H+ [cytosol] + Gly-Cys [cytosol]. Gly-Cys ABC transporters (EC 3.A.1.5.-), encoded by (1256229_._3_._peg_._1889 or 1256229_._3_._peg_._2029 or 1256229_._3_._peg_._2250) or (1256229_._3_._peg_._1891 or 1256229_._3_._peg_._2032 or 1256229_._3_._peg_._2248) or (1256229_._3_._peg_._1890 or 1256229_._3_._peg_._2030 or 1256229_._3_._peg_._2251) or (1256229_._3_._peg_._145 or 1256229_._3_._peg_._1753 or 1256229_._3_._peg_._1893 or 1256229_._3_._peg_._2247 or 1256229_._3_._peg_._2598 or 1256229_._3_._peg_._32).
- H+ [extracellular] + XAN [extracellular] <-> H+ [cytosol] + XAN [cytosol]. Xanthine ion-coupled transport (EC 2.A.40.-.-), encoded by 1256229_._3_._peg_._1850.
- H2O [cytosol] + ATP [cytosol] + Gly-Gln [extracellular] -> ADP [cytosol] + Phosphate [cytosol] + H+ [cytosol] + Gly-Gln [cytosol]. oligopeptide-transporting ATPase (EC 3.6.3.23, 3.A.1.5.-), encoded by (1256229_._3_._peg_._1889 or 1256229_._3_._peg_._2029 or 1256229_._3_._peg_._2250) or (1256229_._3_._peg_._1891 or 1256229_._3_._peg_._2032 or 1256229_._3_._peg_._2248) or (1256229_._3_._peg_._1890 or 1256229_._3_._peg_._2030 or 1256229_._3_._peg_._2251) or (1256229_._3_._peg_._145 or 1256229_._3_._peg_._1753 or 1256229_._3_._peg_._1893 or 1256229_._3_._peg_._2247 or 1256229_._3_._peg_._2598 or 1256229_._3_._peg_._32).
- H+ [extracellular] + Riboflavin [extracellular] <-> H+ [cytosol] + Riboflavin [cytosol]. riboflavin transport in via proton symport, encoded by 1256229_._3_._peg_._2070.
- H2O [cytosol] + ATP [cytosol] + Amylotriose [extracellular] -> ADP [cytosol] + Phosphate [cytosol] + H+ [cytosol] + Amylotriose [cytosol]. ATP phosphohydrolase (disaccharide-importing) (EC 3.6.3.18), encoded by 1256229_._3_._peg_._903.
- H+ [extracellular] + D-Alanine [extracellular] <-> H+ [cytosol] + D-Alanine [cytosol]. D-alanine transport via proton symport (EC 2.A.3.1.-), encoded by 1256229_._3_._peg_._2366 or 1256229_._3_._peg_._2366.
- H2O [cytosol] + ATP [cytosol] + Thyminose [extracellular] -> ADP [cytosol] + Phosphate [cytosol] + H+ [cytosol] + Thyminose [cytosol]. monosaccharide-transporting ATPase (EC 3.6.3.17), encoded by 1256229_._3_._peg_._2518 and 1256229_._3_._peg_._2519 and 1256229_._3_._peg_._2520.
- H2O [cytosol] + ATP [cytosol] + Maltose [extracellular] -> ADP [cytosol] + Phosphate [cytosol] + H+ [cytosol] + Maltose [cytosol]. Maltose-ABC transport (EC 3.6.3.18, 3.6.3.19, 3.A.1.1.-), encoded by 1256229_._3_._peg_._903.
- H2O [cytosol] + ATP [cytosol] + Isethionate [extracellular] -> ADP [cytosol] + Phosphate [cytosol] + H+ [cytosol] + Isethionate [cytosol]. Isethionate transport via ABC system, encoded by 1256229_._3_._peg_._1324.
- H2O [cytosol] + ATP [cytosol] + butanesulfonate [extracellular] -> ADP [cytosol] + Phosphate [cytosol] + H+ [cytosol] + butanesulfonate [cytosol]. butanesulfonate transport via ABC system, encoded by 1256229_._3_._peg_._1324.
- L-Lysine [extracellular] + H+ [extracellular] <-> L-Lysine [cytosol] + H+ [cytosol]. L-lysine reversible transport via proton symport, encoded by 1256229_._3_._peg_._2552.
- H2O [cytosol] + ATP [cytosol] + BET [extracellular] -> ADP [cytosol] + Phosphate [cytosol] + H+ [cytosol] + BET [cytosol]. Glycine betaine transport via ABC system (EC 3.A.1.12.-), encoded by ((1256229_._3_._peg_._1310 or 1256229_._3_._peg_._830) and (1256229_._3_._peg_._1310 or 1256229_._3_._peg_._831) and (1256229_._3_._peg_._1311 or 1256229_._3_._peg_._829)) or (1256229_._3_._peg_._1311 or 1256229_._3_._peg_._829).
- H2O [cytosol] + ATP [cytosol] + Gly-Tyr [extracellular] -> ADP [cytosol] + Phosphate [cytosol] + H+ [cytosol] + Gly-Tyr [cytosol]. Gly-Try ABC transporters (EC 3.A.1.5.-), encoded by (1256229_._3_._peg_._1889 or 1256229_._3_._peg_._2029 or 1256229_._3_._peg_._2250) or (1256229_._3_._peg_._1891 or 1256229_._3_._peg_._2032 or 1256229_._3_._peg_._2248) or (1256229_._3_._peg_._1890 or 1256229_._3_._peg_._2030 or 1256229_._3_._peg_._2251) or (1256229_._3_._peg_._145 or 1256229_._3_._peg_._1753 or 1256229_._3_._peg_._1893 or 1256229_._3_._peg_._2247 or 1256229_._3_._peg_._2598 or 1256229_._3_._peg_._32).
- H2O [cytosol] + ATP [cytosol] + fe3 [extracellular] -> ADP [cytosol] + Phosphate [cytosol] + H+ [cytosol] + fe3 [cytosol]. ATP phosphohydrolase (ferric-ion-transporting) (EC 3.6.3.30, 7.2.2.e), no gene assigned.
- H+ [cytosol] + Na+ [extracellular] <-> H+ [extracellular] + Na+ [cytosol]. Proton sodium antiport, encoded by 1256229_._3_._peg_._382 or 1256229_._3_._peg_._1982 or 1256229_._3_._peg_._1982.
- Mn2+ [extracellular] + H+ [extracellular] -> Mn2+ [cytosol] + H+ [cytosol]. manganese transport in via proton symport (EC 2.A.55.-.-), encoded by 1256229_._3_._peg_._1054 or 1256229_._3_._peg_._1184 or 1256229_._3_._peg_._1428.
- Co2+ [cytosol] <-> Co2+ [extracellular]. cobalt transport in/out via permease (no H+), encoded by 1256229_._3_._peg_._1052 or 1256229_._3_._peg_._1925 or 1256229_._3_._peg_._366.
- H2O [cytosol] + ATP [cytosol] + ARSENOBETAINE [extracellular] -> ADP [cytosol] + Phosphate [cytosol] + H+ [cytosol] + ARSENOBETAINE [cytosol]. arsenobetaine transport in via ABC system, encoded by (1256229_._3_._peg_._1310 or 1256229_._3_._peg_._830) and (1256229_._3_._peg_._1310 or 1256229_._3_._peg_._831) and (1256229_._3_._peg_._1311 or 1256229_._3_._peg_._829).
- H2O [cytosol] + ATP [cytosol] + L-Methionine S-oxide [extracellular] -> ADP [cytosol] + Phosphate [cytosol] + H+ [cytosol] + L-Methionine S-oxide [cytosol]. L-methionine S-oxide transport via ABC system, encoded by (1256229_._3_._peg_._1781 or 1256229_._3_._peg_._1782 or 1256229_._3_._peg_._481) and 1256229_._3_._peg_._1779.
- H2O [cytosol] + ATP [cytosol] + Hg2+ [cytosol] -> ADP [cytosol] + Phosphate [cytosol] + H+ [cytosol] + Hg2+ [extracellular]. Mercury (Hg+2) ABC transporter, encoded by 1256229_._3_._peg_._197 or 1256229_._3_._peg_._238 or 1256229_._3_._peg_._2984 or 1256229_._3_._peg_._990.
- H2O [cytosol] + ATP [cytosol] + Ala-Leu [extracellular] -> ADP [cytosol] + Phosphate [cytosol] + H+ [cytosol] + Ala-Leu [cytosol]. oligopeptide-transporting ATPase (EC 3.6.3.23, 3.A.1.5.-), encoded by (1256229_._3_._peg_._1889 or 1256229_._3_._peg_._2029 or 1256229_._3_._peg_._2250) or (1256229_._3_._peg_._1891 or 1256229_._3_._peg_._2032 or 1256229_._3_._peg_._2248) or (1256229_._3_._peg_._1890 or 1256229_._3_._peg_._2030 or 1256229_._3_._peg_._2251) or (1256229_._3_._peg_._145 or 1256229_._3_._peg_._1753 or 1256229_._3_._peg_._1893 or 1256229_._3_._peg_._2247 or 1256229_._3_._peg_._2598 or 1256229_._3_._peg_._32).
- H2O [cytosol] + ATP [cytosol] + L-Cysteate [extracellular] -> ADP [cytosol] + Phosphate [cytosol] + H+ [cytosol] + L-Cysteate [cytosol]. cysteate transport via ABC system, encoded by 1256229_._3_._peg_._1324.
- H2O [cytosol] + ATP [cytosol] + gly-asp-L [extracellular] -> ADP [cytosol] + Phosphate [cytosol] + H+ [cytosol] + gly-asp-L [cytosol]. oligopeptide-transporting ATPase (EC 3.6.3.23), encoded by (1256229_._3_._peg_._1889 or 1256229_._3_._peg_._2029 or 1256229_._3_._peg_._2250) or (1256229_._3_._peg_._1891 or 1256229_._3_._peg_._2032 or 1256229_._3_._peg_._2248) or (1256229_._3_._peg_._1890 or 1256229_._3_._peg_._2030 or 1256229_._3_._peg_._2251) or (1256229_._3_._peg_._145 or 1256229_._3_._peg_._1753 or 1256229_._3_._peg_._1893 or 1256229_._3_._peg_._2247 or 1256229_._3_._peg_._2598 or 1256229_._3_._peg_._32).
- H2O [cytosol] + ATP [cytosol] + MOPS [extracellular] -> ADP [cytosol] + Phosphate [cytosol] + H+ [cytosol] + MOPS [cytosol]. MOPS transport via ABC system, encoded by 1256229_._3_._peg_._1324.
- 0.5 O2 [cytosol] + 2 H+ [cytosol] + Menaquinol 8 [cytosol] -> H2O [cytosol] + 2 H+ [extracellular] + Menaquinone 8 [cytosol]. cytochrome oxidase bd (menaquinol-8: 2 protons), encoded by (1256229_._3_._peg_._1034 or 1256229_._3_._peg_._1035 or 1256229_._3_._peg_._703) or (1256229_._3_._peg_._1034 or 1256229_._3_._peg_._1035 or 1256229_._3_._peg_._704).
- H2O [cytosol] + ATP [cytosol] + crotonobetaine [extracellular] -> ADP [cytosol] + Phosphate [cytosol] + H+ [cytosol] + crotonobetaine [cytosol]. Crotono-betaine ABC transport, encoded by (1256229_._3_._peg_._1310 or 1256229_._3_._peg_._830) and (1256229_._3_._peg_._1310 or 1256229_._3_._peg_._831) and (1256229_._3_._peg_._1311 or 1256229_._3_._peg_._829).
- H2O [cytosol] + ATP [cytosol] + Sulfoacetate [extracellular] -> ADP [cytosol] + Phosphate [cytosol] + H+ [cytosol] + Sulfoacetate [cytosol]. sulfoacetate transport via ABC system, encoded by 1256229_._3_._peg_._1324.
- H2O [cytosol] + ATP [cytosol] + gly-pro-L [extracellular] -> ADP [cytosol] + Phosphate [cytosol] + H+ [cytosol] + gly-pro-L [cytosol]. Dipeptide transport via ABC system (gly-pro-L) (EC 3.A.1.5.-), encoded by (1256229_._3_._peg_._1889 or 1256229_._3_._peg_._2029 or 1256229_._3_._peg_._2250) or (1256229_._3_._peg_._1891 or 1256229_._3_._peg_._2032 or 1256229_._3_._peg_._2248) or (1256229_._3_._peg_._1890 or 1256229_._3_._peg_._2030 or 1256229_._3_._peg_._2251) or (1256229_._3_._peg_._145 or 1256229_._3_._peg_._1753 or 1256229_._3_._peg_._1893 or 1256229_._3_._peg_._2247 or 1256229_._3_._peg_._2598 or 1256229_._3_._peg_._32).
- H2O [cytosol] + ATP [cytosol] + Maltohexaose [extracellular] -> ADP [cytosol] + Phosphate [cytosol] + H+ [cytosol] + Maltohexaose [cytosol]. maltohexaose transport via ABC system, encoded by 1256229_._3_._peg_._903.
- H2O [cytosol] + ATP [cytosol] + Gly-Leu [extracellular] -> ADP [cytosol] + Phosphate [cytosol] + H+ [cytosol] + Gly-Leu [cytosol]. Gly-Leu ABC transporters (EC 3.A.1.5.-), encoded by (1256229_._3_._peg_._1889 or 1256229_._3_._peg_._2029 or 1256229_._3_._peg_._2250) or (1256229_._3_._peg_._1891 or 1256229_._3_._peg_._2032 or 1256229_._3_._peg_._2248) or (1256229_._3_._peg_._1890 or 1256229_._3_._peg_._2030 or 1256229_._3_._peg_._2251) or (1256229_._3_._peg_._145 or 1256229_._3_._peg_._1753 or 1256229_._3_._peg_._1893 or 1256229_._3_._peg_._2247 or 1256229_._3_._peg_._2598 or 1256229_._3_._peg_._32).
- H2O [cytosol] + ATP [cytosol] + Mn2+ [extracellular] -> ADP [cytosol] + Phosphate [cytosol] + Mn2+ [cytosol] + H+ [cytosol]. ABC-type manganese permease complex (EC 3.6.3.35, 3.A.1.15.-, 7.2.2.c), encoded by 1256229_._3_._peg_._2288 and 1256229_._3_._peg_._2289 and 1256229_._3_._peg_._2290.
- O2 [extracellular] <-> O2 [cytosol]. O2 transport via diffusion, no gene assigned.
- H2O [cytosol] + ATP [cytosol] + gly-glu-L [extracellular] -> ADP [cytosol] + Phosphate [cytosol] + H+ [cytosol] + gly-glu-L [cytosol]. Dipeptide transport via ABC system (gly-glu), encoded by (1256229_._3_._peg_._1889 or 1256229_._3_._peg_._2029 or 1256229_._3_._peg_._2250) or (1256229_._3_._peg_._1891 or 1256229_._3_._peg_._2032 or 1256229_._3_._peg_._2248) or (1256229_._3_._peg_._1890 or 1256229_._3_._peg_._2030 or 1256229_._3_._peg_._2251) or (1256229_._3_._peg_._145 or 1256229_._3_._peg_._1753 or 1256229_._3_._peg_._1893 or 1256229_._3_._peg_._2247 or 1256229_._3_._peg_._2598 or 1256229_._3_._peg_._32).
- H2O [cytosol] + ATP [cytosol] + methanesulfonate [extracellular] -> ADP [cytosol] + Phosphate [cytosol] + H+ [cytosol] + methanesulfonate [cytosol]. methanesulfonate transport via ABC system, encoded by 1256229_._3_._peg_._1324.
- H2O [cytosol] + ATP [cytosol] + Ala-Gln [extracellular] -> ADP [cytosol] + Phosphate [cytosol] + H+ [cytosol] + Ala-Gln [cytosol]. oligopeptide-transporting ATPase (EC 3.6.3.23, 3.A.1.5.-), encoded by (1256229_._3_._peg_._1889 or 1256229_._3_._peg_._2029 or 1256229_._3_._peg_._2250) or (1256229_._3_._peg_._1891 or 1256229_._3_._peg_._2032 or 1256229_._3_._peg_._2248) or (1256229_._3_._peg_._1890 or 1256229_._3_._peg_._2030 or 1256229_._3_._peg_._2251) or (1256229_._3_._peg_._145 or 1256229_._3_._peg_._1753 or 1256229_._3_._peg_._1893 or 1256229_._3_._peg_._2247 or 1256229_._3_._peg_._2598 or 1256229_._3_._peg_._32).
- H+ [extracellular] + Uracil [extracellular] <-> H+ [cytosol] + Uracil [cytosol]. Uracil permease (EC 2.A.40.-.-), encoded by 1256229_._3_._peg_._2927 or 1256229_._3_._peg_._2928.
- H2O [cytosol] + ATP [cytosol] + L-Glutamine [extracellular] -> ADP [cytosol] + Phosphate [cytosol] + L-Glutamine [cytosol] + H+ [cytosol]. ATP phosphohydrolase (polar-amino-acid-importing) (EC 3.6.3.21, 7.4.2.1), encoded by 1256229_._3_._peg_._1151 or 1256229_._3_._peg_._85.
- H2O [cytosol] + ATP [cytosol] + met-L-ala-L [extracellular] -> ADP [cytosol] + Phosphate [cytosol] + H+ [cytosol] + met-L-ala-L [cytosol]. Dipeptide transport via ABC system (met-ala) (EC 3.A.1.5.-), encoded by (1256229_._3_._peg_._1889 or 1256229_._3_._peg_._2029 or 1256229_._3_._peg_._2250) or (1256229_._3_._peg_._1891 or 1256229_._3_._peg_._2032 or 1256229_._3_._peg_._2248) or (1256229_._3_._peg_._1890 or 1256229_._3_._peg_._2030 or 1256229_._3_._peg_._2251) or (1256229_._3_._peg_._145 or 1256229_._3_._peg_._1753 or 1256229_._3_._peg_._1893 or 1256229_._3_._peg_._2247 or 1256229_._3_._peg_._2598 or 1256229_._3_._peg_._32).
- H2O [cytosol] + ATP [cytosol] + gly-asn-L [extracellular] -> ADP [cytosol] + Phosphate [cytosol] + H+ [cytosol] + gly-asn-L [cytosol]. Dipeptide transport via ABC system (gly-asn) (EC 3.A.1.5.-), encoded by (1256229_._3_._peg_._1889 or 1256229_._3_._peg_._2029 or 1256229_._3_._peg_._2250) or (1256229_._3_._peg_._1891 or 1256229_._3_._peg_._2032 or 1256229_._3_._peg_._2248) or (1256229_._3_._peg_._1890 or 1256229_._3_._peg_._2030 or 1256229_._3_._peg_._2251) or (1256229_._3_._peg_._145 or 1256229_._3_._peg_._1753 or 1256229_._3_._peg_._1893 or 1256229_._3_._peg_._2247 or 1256229_._3_._peg_._2598 or 1256229_._3_._peg_._32).
- K+ [extracellular] <-> K+ [cytosol]. Potassium uptake (EC 1.A.1.-.-), encoded by 1256229_._3_._peg_._433.
- H2O [cytosol] + ATP [cytosol] + Ala-His [extracellular] -> ADP [cytosol] + Phosphate [cytosol] + H+ [cytosol] + Ala-His [cytosol]. oligopeptide-transporting ATPase (EC 3.6.3.23, 3.A.1.5.-), encoded by (1256229_._3_._peg_._1889 or 1256229_._3_._peg_._2029 or 1256229_._3_._peg_._2250) or (1256229_._3_._peg_._1891 or 1256229_._3_._peg_._2032 or 1256229_._3_._peg_._2248) or (1256229_._3_._peg_._1890 or 1256229_._3_._peg_._2030 or 1256229_._3_._peg_._2251) or (1256229_._3_._peg_._145 or 1256229_._3_._peg_._1753 or 1256229_._3_._peg_._1893 or 1256229_._3_._peg_._2247 or 1256229_._3_._peg_._2598 or 1256229_._3_._peg_._32).
- H2O [cytosol] + ATP [cytosol] + Thiamin [extracellular] -> ADP [cytosol] + Phosphate [cytosol] + H+ [cytosol] + Thiamin [cytosol]. thiamine transport via ABC system (EC 7.6.2.p), encoded by 1256229_._3_._peg_._2530 and 1256229_._3_._peg_._2531.
- H+ [extracellular] + L-Inositol [extracellular] <-> H+ [cytosol] + L-Inositol [cytosol]. Myo-inositol transporter 1, encoded by 1256229_._3_._peg_._974.
- CO2 [extracellular] <-> CO2 [cytosol]. CO2 transporter via diffusion, no gene assigned.
- Cl- [extracellular] -> Cl- [cytosol]. chlorideion transport out via diffusion, no gene assigned.
- H+ [extracellular] + ocdca [extracellular] -> H+ [cytosol] + ocdca [cytosol]. Octadecanoate transport via proton symport, no gene assigned.
- H2O [cytosol] + ATP [cytosol] + Heme [extracellular] -> ADP [cytosol] + Phosphate [cytosol] + Heme [cytosol] + H+ [cytosol]. Heme transport via ABC system, no gene assigned.
- Nicotinamide ribonucleotide [extracellular] -> Nicotinamide ribonucleotide [cytosol]. NMN permease, no gene assigned.
- PAN [extracellular] + Na+ [extracellular] -> PAN [cytosol] + Na+ [cytosol]. Pantothenate sodium symporter, no gene assigned.
- Sulfate [extracellular] + H+ [extracellular] -> Sulfate [cytosol] + H+ [cytosol]. sulfate transport in via proton symport (EC 2.A.53.-.-), no gene assigned.
- H2O [cytosol] + ATP [cytosol] + Spermidine [extracellular] -> ADP [cytosol] + Phosphate [cytosol] + H+ [cytosol] + Spermidine [cytosol]. spermidine transport via ABC system (EC 3.6.3.31), no gene assigned.
- H+ [extracellular] + L-Valine [extracellular] -> H+ [cytosol] + L-Valine [cytosol]. L-valine transport in via proton symport, no gene assigned.
- L-Arginine [extracellular] + H+ [extracellular] -> L-Arginine [cytosol] + H+ [cytosol]. ARGt2, no gene assigned.
- Ca2+ [extracellular] + H+ [cytosol] -> Ca2+ [cytosol] + H+ [extracellular]. calcium transport in/out via proton antiporter (EC 2.A.19.-.-), no gene assigned.
- L-Tryptophan [extracellular] + H+ [extracellular] -> L-Tryptophan [cytosol] + H+ [cytosol]. L-tryptophan transport in via proton symport (EC 2.A.3.1.-), no gene assigned.
- Menaquinone 7 [extracellular] -> Menaquinone 7 [cytosol]. Menaquinone transport, no gene assigned.
- H+ [extracellular] + L-Isoleucine [extracellular] -> H+ [cytosol] + L-Isoleucine [cytosol]. Branched chain amino acid:H+ symporter (Isoleucine), no gene assigned.
- H+ [extracellular] + Folate [extracellular] -> H+ [cytosol] + Folate [cytosol]. folate transport via proton simport, no gene assigned.
- H2O [cytosol] + ATP [cytosol] + Cu2+ [extracellular] -> ADP [cytosol] + Phosphate [cytosol] + Cu2+ [cytosol] + H+ [cytosol]. Copper transport via ABC system, encoded by 1256229_._3_._peg_._197 or 1256229_._3_._peg_._238 or 1256229_._3_._peg_._2984 or 1256229_._3_._peg_._990.
- H2O [cytosol] + ATP [cytosol] + Cu2+ [cytosol] -> ADP [cytosol] + Phosphate [cytosol] + Cu2+ [extracellular] + H+ [cytosol]. Copper-transporting ATPase (EC 3.6.3.-, 3.6.3.4, 3.A.3.-.-), encoded by 1256229_._3_._peg_._197 or 1256229_._3_._peg_._238 or 1256229_._3_._peg_._2984 or 1256229_._3_._peg_._990.
- H2O [cytosol] + ATP [cytosol] + Mg [extracellular] -> ADP [cytosol] + Phosphate [cytosol] + H+ [cytosol] + Mg [cytosol]. Mg2+-importing ATPase (EC 3.6.3.2, 7.2.2.m), no gene assigned.
- Mg [cytosol] <-> Mg [extracellular]. magnesium transport in/out via permease (no H+) (EC 1.A.35.-.-), encoded by 1256229_._3_._peg_._1052 or 1256229_._3_._peg_._1925 or 1256229_._3_._peg_._366.
- H2O [cytosol] + ATP [cytosol] + D-Ribose [extracellular] -> ADP [cytosol] + Phosphate [cytosol] + H+ [cytosol] + D-Ribose [cytosol]. monosaccharide-transporting ATPase (EC 3.6.3.17), encoded by 1256229_._3_._peg_._2518 and 1256229_._3_._peg_._2519 and 1256229_._3_._peg_._2520.
- H2O [cytosol] + ATP [cytosol] + D-Ribose [cytosol] -> ADP [cytosol] + Phosphate [cytosol] + H+ [cytosol] + D-Ribose [extracellular]. D-ribose transport out via ABC system (EC 3.A.1.2.-), encoded by 1256229_._3_._peg_._2518 and 1256229_._3_._peg_._2519 and 1256229_._3_._peg_._2520.

Genes: 1256229_._3_._peg_._1034, 1256229_._3_._peg_._1035, 1256229_._3_._peg_._703, 1256229_._3_._peg_._1781, 1256229_._3_._peg_._1782, 1256229_._3_._peg_._481, 1256229_._3_._peg_._1779, 1256229_._3_._peg_._197, 1256229_._3_._peg_._238, 1256229_._3_._peg_._2984, 1256229_._3_._peg_._990, 1256229_._3_._peg_._2366, 1256229_._3_._peg_._1889, 1256229_._3_._peg_._2029, 1256229_._3_._peg_._2250, 1256229_._3_._peg_._1891, 1256229_._3_._peg_._2032, 1256229_._3_._peg_._2248, 1256229_._3_._peg_._1890, 1256229_._3_._peg_._2030, 1256229_._3_._peg_._2251, 1256229_._3_._peg_._145, 1256229_._3_._peg_._1753, 1256229_._3_._peg_._1893, 1256229_._3_._peg_._2247, 1256229_._3_._peg_._2598, 1256229_._3_._peg_._32, 1256229_._3_._peg_._1836, 1256229_._3_._peg_._2275, 1256229_._3_._peg_._973, 1256229_._3_._peg_._1566, 1256229_._3_._peg_._1583, 1256229_._3_._peg_._631, 1256229_._3_._peg_._629, 1256229_._3_._peg_._630, 1256229_._3_._peg_._124, 1256229_._3_._peg_._2712, 1256229_._3_._peg_._126, 1256229_._3_._peg_._1447, 1256229_._3_._peg_._1991, 1256229_._3_._peg_._1324, 1256229_._3_._peg_._2082, 1256229_._3_._peg_._2136, 1256229_._3_._peg_._2336, 1256229_._3_._peg_._2480, 1256229_._3_._peg_._2476, 1256229_._3_._peg_._2477, 1256229_._3_._peg_._2478, 1256229_._3_._peg_._2479, 1256229_._3_._peg_._704, 1256229_._3_._peg_._241, 1256229_._3_._peg_._1445, 1256229_._3_._peg_._2846, 1256229_._3_._peg_._2087, 1256229_._3_._peg_._1265, 1256229_._3_._peg_._592, 1256229_._3_._peg_._2990, 1256229_._3_._peg_._1310, 1256229_._3_._peg_._830, 1256229_._3_._peg_._831, 1256229_._3_._peg_._1311, 1256229_._3_._peg_._829, 1256229_._3_._peg_._1850, 1256229_._3_._peg_._2070, 1256229_._3_._peg_._903, 1256229_._3_._peg_._575, 1256229_._3_._peg_._577, 1256229_._3_._peg_._1499, 1256229_._3_._peg_._1555, 1256229_._3_._peg_._66, 1256229_._3_._peg_._1500, 1256229_._3_._peg_._67, 1256229_._3_._peg_._475, 1256229_._3_._peg_._68, 1256229_._3_._peg_._615, 1256229_._3_._peg_._2518, 1256229_._3_._peg_._2519, 1256229_._3_._peg_._2520, 1256229_._3_._peg_._2552, 1256229_._3_._peg_._382, 1256229_._3_._peg_._1982, 1256229_._3_._peg_._1054, 1256229_._3_._peg_._1184, 1256229_._3_._peg_._1428, 1256229_._3_._peg_._1052, 1256229_._3_._peg_._1925, 1256229_._3_._peg_._366, 1256229_._3_._peg_._1608, 1256229_._3_._peg_._2288, 1256229_._3_._peg_._2289, 1256229_._3_._peg_._2290, 1256229_._3_._peg_._2927, 1256229_._3_._peg_._2928, 1256229_._3_._peg_._1151, 1256229_._3_._peg_._85, 1256229_._3_._peg_._433, 1256229_._3_._peg_._2530, 1256229_._3_._peg_._2531, 1256229_._3_._peg_._1269, 1256229_._3_._peg_._1906, 1256229_._3_._peg_._53, 1256229_._3_._peg_._955, 1256229_._3_._peg_._1275, 1256229_._3_._peg_._1902, 1256229_._3_._peg_._56, 1256229_._3_._peg_._954, 1256229_._3_._peg_._1274, 1256229_._3_._peg_._55, 1256229_._3_._peg_._660, 1256229_._3_._peg_._953, 1256229_._3_._peg_._974